Butanoate metabolism in Escherichia coli KTE193
Subsystem of AGORA2 Escherichia coli KTE193, a genome-scale metabolic model of Escherichia coli KTE193, version 2.01. It holds 8 reactions and 7 genes.

1. (S)-3-Hydroxybutanoyl-coa[c] 3-epimerase (3HBCOAE), EC 5.1.2.3
   (S)-3-hydroxybutanoyl-CoA(4-) ⇌ (R)-3-hydroxybutanoyl-CoA(4-)  (cytosol)
   Genes: (A13W_RS18010 or A13W_RS10100) or (A13W_RS18010 or A13W_RS10100)

2. Acetyl-CoA:acetoacetyl-CoA transferase, reversible (ACACCTr), EC 2.8.3.8
   Acetoacetyl-CoA + Acetate ⇌ Acetoacetate + Acetyl-CoA  (cytosol)
   Genes: A13W_RS21820 and A13W_RS21820

3. Acetyl-CoA:butyrate-CoA transferase, reversible (BUTCTr), EC 2.8.3.8
   Acetate + Butanoyl-CoA ⇌ Acetyl-CoA + Butyrate  (cytosol)
   Genes: A13W_RS21820 and A13W_RS21820

4. glutaryl-CoA dehydrogenase (GLUTCOADH2), EC 1.3.8.6
   Flavin adenine dinucleotide oxidized + glutaryl-CoA(5-) + proton → crotonoyl-CoA(4-) + Carbon dioxide + Flavin adenine dinucleotide reduced  (cytosol)

5. acyl-CoA dehydrogenase (butanoyl-CoA) (ACOAD1), EC 1.3.8.1
   crotonoyl-CoA(4-) + proton + Nicotinamide adenine dinucleotide - reduced ⇌ Butanoyl-CoA + Nicotinamide adenine dinucleotide  (cytosol)
   Genes: A13W_RS05820

6. malate decarboxylating oxidoreductase (decarboxylating) (MALDDH), EC 1.1.1.83
   D-Malate + Nicotinamide adenine dinucleotide → Carbon dioxide + Nicotinamide adenine dinucleotide - reduced + Pyruvate  (cytosol)
   Genes: A13W_RS21285 and A13W_RS21285

7. succinate-semialdehyde dehydrogenase (NAD), reversible (SSALxr), EC 1.2.1.16, 1.2.1.24
   Water + Nicotinamide adenine dinucleotide + Succinic semialdehyde ⇌ 2 proton + Nicotinamide adenine dinucleotide - reduced + Succinate  (cytosol)
   Genes: A13W_RS00630

8. succinate-semialdehyde dehydrogenase (NADP), reversible (SSALyr), EC 1.2.1.16
   Water + Nicotinamide adenine dinucleotide phosphate + Succinic semialdehyde ⇌ 2 proton + Nicotinamide adenine dinucleotide phosphate - reduced + Succinate  (cytosol)
   Genes: A13W_RS16540